Generic genome-scale metabolic model of Homo sapiens (QuantitativeBiology/ai-hackathon-humangem): Ubiquinone and other terpenoid-quinone biosynthesis
Organism: Homo sapiens
4 reactions and 1 gene.

reaction | equation | compartment | EC | gene rule | PMID
MAR20106 | 4-hydroxybenzoate + all-trans-decaprenyl-diphosphate → 3-decaprenyl-4-hydroxybenzoate + PPi | cytosol | 2.5.1.39 | UBIAD1 | -
MAR20107 | 4-hydroxybenzoate + all-trans-decaprenyl-diphosphate → 3-decaprenyl-4-hydroxybenzoate + PPi | endoplasmic reticulum | 2.5.1.39 | UBIAD1 | -
MAR20108 | 4-hydroxybenzoate + all-trans-decaprenyl-diphosphate → 3-decaprenyl-4-hydroxybenzoate + PPi | Golgi apparatus | 2.5.1.39 | UBIAD1 | -
MAR20109 | 4-hydroxybenzoate + all-trans-decaprenyl-diphosphate → 3-decaprenyl-4-hydroxybenzoate + PPi | nucleus | 2.5.1.39 | UBIAD1 | -